Beta-alanine metabolism in Klebsiella pneumoniae subsp rhinoscleris ATCC 13884
Subsystem of AGORA2 Klebsiella pneumoniae subsp rhinoscleris ATCC 13884, a genome-scale metabolic model of Klebsiella pneumoniae subsp rhinoscleris ATCC 13884, version 2.01. It holds 8 reactions and 21 genes.
Reactions are grouped by the subsystem they have in other AGORA2 strains.

- 4-Aminobutanal + H2O + NAD+ → 4-Aminobutanoate + 2 H+ + NADH in the cytoplasm. Aminobutyraldehyde Dehydrogenase (EC 1.2.1.-, 1.2.1.19, 1.2.1.3), encoded by BN1223_RS02290 or WP_004140136.1 or WP_004142588.1 or BN1223_RS24115 or WP_042930979.1 or WP_004145712.1 or WP_004140592.1 or BN1223_RS17215 or BN1223_RS15180 or WP_002920570.1 or WP_002913227.1 or BN1223_RS03655.
- 4-Aminobutanal + H2O + NADP+ ⇌ 4-Aminobutanoate + 2 H+ + NADPH in the cytoplasm. 4-Aminobutyraldehyde:nad[c]+ oxidoreductase (EC 1.2.1.3), encoded by WP_042930979.1 or WP_004145712.1 or WP_004140592.1 or WP_004140136.1 or BN1223_RS02290 or WP_004142588.1 or BN1223_RS24115.
- L-glutamate + 3-oxopropanoate → 2-Oxoglutarate + beta-alanine in the cytoplasm. 3-Aminopropanoate:2-oxoglutarate aminotransferase, irreversible (EC 2.6.1.19, 2.6.1.55), encoded by WP_004146506.1.
- beta-Alanopine + H2O + NAD+ ⇌ beta-alanine + H+ + NADH + Pyruvate in the cytoplasm. N-(D-1-carboxyethyl)-beta-alanine:NAD+ oxidoreductase(beta-alanine-forming), encoded by BN1223_RS18830 or WP_099119314.1.
- H2O + N-Acetyl-beta-alanine ⇌ Acetate + beta-alanine in the cytoplasm. N-Acetyl-beta-alanine amidohydrolase, encoded by WP_004142276.1 or BN1223_RS01570.
- L-aspartate + H+ → beta-alanine + CO2 in the cytoplasm. Aspartate 1-Decarboxylase (EC 4.1.1.11, 4.1.1.15), encoded by 667127.3.4591.peg.
- beta-Alanyl-CoA ⇌ H+ + Ammonium + acryloyl-CoA(4-) in the cytoplasm. beta-Alanyl-CoA cmmonia-lyase, encoded by BN1223_RS24920 or WP_004146283.1 or BN1223_RS02365.
- beta-Aminopropion aldehyde + H2O + NAD+ → beta-alanine + 2 H+ + NADH in the cytoplasm. Beta-Aminopropion Aldehyde:NAD+ Oxidoreductase, encoded by WP_004140592.1 or WP_004145712.1 or WP_042930979.1 or WP_004142588.1 or WP_004140136.1 or BN1223_RS02290 or BN1223_RS24115 or BN1223_RS03655.

Genes: BN1223_RS02290, WP_004140136.1, WP_004142588.1, BN1223_RS24115, WP_042930979.1, WP_004145712.1, WP_004140592.1, BN1223_RS17215, BN1223_RS15180, WP_002920570.1, WP_002913227.1, BN1223_RS03655, WP_004146506.1, 667127.3.4591.peg, BN1223_RS24920, WP_004146283.1, BN1223_RS02365, BN1223_RS18830, WP_099119314.1, WP_004142276.1, BN1223_RS01570